# Cardiolipin Biosynthesis CL(22:6(4Z,7Z,10Z,13Z,16Z,19Z)/18:2(9Z,12Z)/20:3(11Z,14Z,17Z)/14:0) (SMP0325754)

Organism: Mus musculus
Category: Metabolite Pathway / Metabolic

## Summary
Cardiolipin (CL) is an important component of the inner mitochondrial membrane where it constitutes about 20% of the total lipid composition. It is essential for the optimal function of numerous enzymes that are involved in mitochondrial energy metabolism (Wikipedia). Cardiolipin biosynthesis occurs mainly in the mitochondria, but there also exists an alternative synthesis route for CDP-diacylglycerol that takes place in the endoplasmic reticulum. This second route may supplement this pathway. All membrane-localized enzymes are coloured dark green in the image. First, dihydroxyacetone phosphate (or glycerone phosphate) from glycolysis is used by the cytosolic enzyme glycerol-3-phosphate dehydrogenase [NAD(+)] to synthesize sn-glycerol 3-phosphate. Second, the mitochondrial outer membrane enzyme glycerol-3-phosphate acyltransferase esterifies an acyl-group to the sn-1 position of sn-glycerol 3-phosphate to form 1-acyl-sn-glycerol 3-phosphate (lysophosphatidic acid or LPA). Third, the enzyme 1-acyl-sn-glycerol-3-phosphate acyltransferase converts LPA into phosphatidic acid (PA or 1,2-diacyl-sn-glycerol 3-phosphate) by esterifying an acyl-group to the sn-2 position of the glycerol backbone. PA is then transferred to the inner mitochondrial membrane to continue cardiolipin synthesis. Fourth, magnesium-dependent phosphatidate cytidylyltransferase catalyzes the conversion of PA into CDP-diacylglycerol. Fifth, CDP-diacylglycerol--glycerol-3-phosphate 3-phosphatidyltransferase synthesizes phosphatidylglycerophosphate (PGP). Sixth, phosphatidylglycerophosphatase and protein-tyrosine phosphatase dephosphorylates PGP to form phosphatidylglycerol (PG). Last, cardiolipin synthase catalyzes the synthesis of cardiolipin by transferring a phosphatidyl group from a second CDP-diacylglycerol to PG. It requires a divalent metal cation cofactor.

## Proteins
Glycerol-3-phosphate dehydrogenase [NAD(+)], cytoplasmic (Gpd1, P13707); Glycerol-3-phosphate dehydrogenase [NAD(+)], cytoplasmic (Gpd1, Q5DTS5); 1-Acyl-sn-glycerol-3-phosphate acyltransferase epsilon (Agpat5, Q9D1E8); 1-acyl-sn-glycerol-3-phosphate acyltransferase epsilon (Agpat5, Q8CGN6); Phosphatidate cytidylyltransferase 2 (Cds2, Q99L43); Phosphatidate cytidylyltransferase 2 (Cds2, Q6NSU1); CDP-diacylglycerol--glycerol-3-phosphate 3-phosphatidyltransferase, mitochondrial (Pgs1, Q8BHF7); CDP-diacylglycerol--glycerol-3-phosphate 3-phosphatidyltransferase, mitochondrial (Pgs1, Q8R4R7); Phosphatidylglycerophosphatase and protein-tyrosine phosphatase 1 (Ptpmt1, Q66GT5); Phosphatidylglycerophosphatase and protein-tyrosine phosphatase 1 (Ptpmt1, Q9D622); Glycerol-3-phosphate acyltransferase; Cardiolipin synthase

## Genes in the diagram
Gpam, Crls1

## Metabolites
CDP-DG(22:6(4Z,7Z,10Z,13Z,16Z,19Z)/18:2(9Z,12Z)); Coenzyme A; Cytidine monophosphate; Cytidine triphosphate; Dihydroxyacetone phosphate; Docosahexaenoyl-CoA; Glycerol 3-phosphate; Hydrogen Ion; Linoleoyl-CoA; LysoPA(22:6(4Z,7Z,10Z,13Z,16Z,19Z)/0:0); NAD; NADH; PA(22:6(4Z,7Z,10Z,13Z,16Z,19Z)/18:2(9Z,12Z)); PG(16:0/16:0); PGP(22:6(4Z,7Z,10Z,13Z,16Z,19Z)/18:2(9Z,12Z)); Phosphate; Pyrophosphate; Water

## Reactions among these elements
1. Dihydroxyacetone phosphate + NADH => Glycerol 3-phosphate + NAD; enzyme: Glycerol-3-phosphate dehydrogenase [NAD(+)], cytoplasmic (Gpd1)
2. Docosahexaenoyl-CoA + Glycerol 3-phosphate => Coenzyme A + LysoPA(22:6(4Z,7Z,10Z,13Z,16Z,19Z)/0:0); enzyme: Glycerol-3-phosphate acyltransferase (Gpam)
3. LysoPA(22:6(4Z,7Z,10Z,13Z,16Z,19Z)/0:0) + Linoleoyl-CoA => PA(22:6(4Z,7Z,10Z,13Z,16Z,19Z)/18:2(9Z,12Z)) + Coenzyme A; enzyme: 1-Acyl-sn-glycerol-3-phosphate acyltransferase epsilon (Agpat5)
4. Cytidine triphosphate + PA(22:6(4Z,7Z,10Z,13Z,16Z,19Z)/18:2(9Z,12Z)) => Pyrophosphate + CDP-DG(22:6(4Z,7Z,10Z,13Z,16Z,19Z)/18:2(9Z,12Z)); enzyme: Phosphatidate cytidylyltransferase 2 (Cds2)
5. CDP-DG(22:6(4Z,7Z,10Z,13Z,16Z,19Z)/18:2(9Z,12Z)) + Glycerol 3-phosphate => PGP(22:6(4Z,7Z,10Z,13Z,16Z,19Z)/18:2(9Z,12Z)) + Cytidine monophosphate; enzyme: CDP-diacylglycerol--glycerol-3-phosphate 3-phosphatidyltransferase, mitochondrial (Pgs1)

## References
PMID 3027100, PMID 3755721, PMID 3015943, PMID 1721057, PMID 16682971, PMID 16141072